Pathway: Propanoate metabolism - Candidatus Filomicrobium marinum W
KEGG pathway fil00640
Organism: Candidatus Filomicrobium marinum W (Prokaryotes > Bacteria > Alphaproteobacteria > Filomicrobium)
The steps and any description are KEGG's general ones. This genome's genes are matched to them by orthology.
Class: Metabolism > Carbohydrate metabolism

[Propanoyl-CoA metabolism, propanoyl-CoA => succinyl-CoA (module M00741, complete in this genome)]
1. Propanoyl-CoA => (S)-Methylmalonyl-CoA. ATP + Propanoyl-CoA + HCO3- <=> ADP + Orthophosphate + (S)-Methylmalonyl-CoA (R01859, EC 6.4.1.3). Catalysed by propionyl-CoA carboxylase alpha subunit: BN1229_v1_0474; propionyl-CoA carboxylase beta subunit: pccB (BN1229_v1_0468).
2. (S)-Methylmalonyl-CoA <=> (R)-Methylmalonyl-CoA. (R)-Methylmalonyl-CoA <=> (S)-Methylmalonyl-CoA (R02765, EC 5.1.99.1). Catalysed by methylmalonyl-CoA/ethylmalonyl-CoA epimerase: BN1229_v1_3000.
3. (R)-Methylmalonyl-CoA <=> Succinyl-CoA (R00833, EC 5.4.99.2). Catalysed by methylmalonyl-CoA mutase: mutA (BN1229_v1_3525), yliK (BN1229_v1_3526).

[Further reactions]
  Propenoyl-CoA <=> 3-Hydroxypropionyl-CoA. 3-Hydroxypropionyl-CoA <=> Propenoyl-CoA + H2O (R03045, EC 4.2.1.17). Catalysed by enoyl-CoA hydratase: paaF (BN1229_v1_0808), fadB (BN1229_v1_1289); 3-hydroxyacyl-CoA dehydrogenase / enoyl-CoA hydratase / 3-hydroxybutyryl-CoA epimerase: BN1229_v1_2884.
  3-Oxopropanoate => Acetyl-CoA. 3-Oxopropanoate + CoA + NAD+ <=> Acetyl-CoA + CO2 + NADH + H+ (R00705, EC 1.2.1.18, 1.2.1.27). Catalysed by malonate-semialdehyde dehydrogenase (acetylating) / methylmalonate-semialdehyde dehydrogenase: mmsA (BN1229_v1_4044).
  3-Oxopropanoate => Acetyl-CoA. 3-Oxopropanoate + CoA + NADP+ <=> Acetyl-CoA + CO2 + NADPH + H+ (R00706, EC 1.2.1.18). Catalysed by malonate-semialdehyde dehydrogenase (acetylating) / methylmalonate-semialdehyde dehydrogenase: mmsA.
  (Z)-But-2-ene-1,2,3-tricarboxylate <=> (2S,3R)-3-Hydroxybutane-1,2,3-tricarboxylate. (2S,3R)-3-Hydroxybutane-1,2,3-tricarboxylate <=> (Z)-But-2-ene-1,2,3-tricarboxylate + H2O (R04425, EC 4.2.1.99). Catalysed by aconitate hydratase A / 2-methylisocitrate dehydratase: acnA (BN1229_v1_1091).
  Propanoyl-CoA <=> Propionyladenylate. Propionyladenylate + CoA <=> AMP + Propanoyl-CoA (R00926, EC 6.2.1.1, 6.2.1.17). Catalysed by acetyl-CoA synthetase: acs (BN1229_v1_1183); propionyl-CoA synthetase: BN1229_v1_0135.
  Propionyladenylate <=> Propanoate. ATP + Propanoate <=> Diphosphate + Propionyladenylate (R01354, EC 6.2.1.1, 6.2.1.17). Catalysed by acetyl-CoA synthetase: acs; propionyl-CoA synthetase: BN1229_v1_0135.
  Propanoate <=> Propanoyl-CoA. ATP + Propanoate + CoA <=> ADP + Orthophosphate + Propanoyl-CoA (R00920, EC 6.2.1.13). Catalysed by acetate---CoA ligase (ADP-forming): BN1229_v1_0803.
  Propanoyl phosphate <=> Propanoyl-CoA. Propanoyl-CoA + Orthophosphate <=> Propanoyl phosphate + CoA (R00921, EC 2.3.1.8). Catalysed by phosphate acetyltransferase: pta (BN1229_v1_3235), pta (BN1229_v1_3820).
  Enzyme N6-(dihydrolipoyl)lysine => Enzyme N6-(lipoyl)lysine. Enzyme N6-(dihydrolipoyl)lysine + NAD+ <=> Enzyme N6-(lipoyl)lysine + NADH + H+ (R07618, EC 1.8.1.4). Catalysed by dihydrolipoyl dehydrogenase: lpd (BN1229_v1_1127), pdhL (BN1229_v1_2185).
  Propanoate <=> Propanoyl-CoA. Acetyl-CoA + Propanoate <=> Acetate + Propanoyl-CoA (R00928, EC 2.8.3.1). Catalysed by propionate CoA-transferase: BN1229_v1_3542.
  Propanoate <=> Propanoyl phosphate. ATP + Propanoate <=> ADP + Propanoyl phosphate (R01353, EC 2.7.2.1). Catalysed by acetate kinase: ackA (BN1229_v1_3237), ackA (BN1229_v1_3821).
  Propenoyl-CoA => Propanoyl-CoA. Propanoyl-CoA + NADP+ <=> Propenoyl-CoA + NADPH + H+ (R00919, EC 1.3.1.-). Catalysed by acrylyl-CoA reductase (NADPH): acuI (BN1229_v1_2841).
  3-Oxopropanoate <=> beta-Alanine. L-Alanine + 3-Oxopropanoate <=> Pyruvate + beta-Alanine (R00907, EC 2.6.1.18). Catalysed by beta-alanine--pyruvate transaminase: BN1229_v1_0200.
  Acetyl-CoA => Malonyl-CoA. ATP + Acetyl-CoA + HCO3- <=> ADP + Orthophosphate + Malonyl-CoA (R00742, EC 6.4.1.2). Catalysed by acetyl-CoA carboxylase, biotin carboxylase subunit: accC (BN1229_v1_0022); acetyl-CoA carboxylase carboxyl transferase subunit alpha: accA (BN1229_v1_0774); acetyl-CoA carboxylase carboxyl transferase subunit beta: accD (BN1229_v1_1741); acetyl-CoA carboxylase biotin carboxyl carrier protein: accB (BN1229_v1_0021).
  Malonyl-CoA => Acetyl-CoA. Malonyl-CoA <=> Acetyl-CoA + CO2 (R00233, EC 4.1.1.9). Catalysed by malonyl-CoA decarboxylase: BN1229_v1_2657.
  (S)-Methylmalonyl-CoA => Propanoyl-CoA. (S)-Methylmalonyl-CoA <=> Propanoyl-CoA + CO2 (R00923, EC 4.1.1.-). Catalysed by methylmalonyl-CoA decarboxylase: ygfG (BN1229_v1_3813).
  (S)-Methylmalonate semialdehyde => Propanoyl-CoA. (S)-Methylmalonate semialdehyde + CoA + NAD+ <=> Propanoyl-CoA + CO2 + NADH + H+ (R00935, EC 1.2.1.27). Catalysed by malonate-semialdehyde dehydrogenase (acetylating) / methylmalonate-semialdehyde dehydrogenase: mmsA.
  Succinate <=> Succinyl-CoA. ATP + Succinate + CoA <=> ADP + Orthophosphate + Succinyl-CoA (R00405, EC 6.2.1.5). Catalysed by succinyl-CoA synthetase alpha subunit: sucD (BN1229_v1_1124), sucD (BN1229_v1_2530), sucD (BN1229_v1_3577); succinyl-CoA synthetase beta subunit: BN1229_v1_0745, sucC (BN1229_v1_1123), sucC (BN1229_v1_3578).
  (S)-Lactate <=> Lactoyl-CoA. Lactoyl-CoA + Propanoate <=> (S)-Lactate + Propanoyl-CoA (R01449, EC 2.8.3.1). Catalysed by propionate CoA-transferase: BN1229_v1_3542.

[Modules complete in this genome]
  Propanoyl-CoA metabolism, propanoyl-CoA => succinyl-CoA (M00741)
